One subsystem of album_for_community (mishakula-group/Dechloromonas_agitata_GSM), a genome-scale metabolic model of an organism or community that the file does not name: 3 reactions and 3 genes.
The model file names no subsystems; reactions are grouped by the subsystem or pathway that their identifiers have in BiGG, VMH, KEGG or MetaCyc, so a group may be only a fragment of its pathway.

1. 4-hydroxy-5-phenyltetrahydro-1,3-oxazin-2-one:NAD+ oxidoreductase, EC 1.1.1.1
   NAD-c + 4-Hydroxy-5-phenyltetrahydro-1-3-oxazin-2-one-c <=> H-e + NADH-c + 5-Phenyl-1-3-oxazinane-2-4-dione-c  (cytosol)
   Genes: Malb_1011 or Malb_1567 or Malb_1345

2. alcophosphamide:NAD+ oxidoreductase, EC 1.1.1.1
   H-e + NADH-c + Aldophosphamide-c <=> NAD-c + Alcophosphamide-c  (cytosol)
   Genes: Malb_1345 or Malb_1567 or Malb_1011

3. 2-phenyl-1,3-propanediol monocarbamate:NAD+ oxidoreductase, EC 1.1.1.1
   NAD-c + 2-Phenyl-1-3-propanediol-monocarbamate-c <=> H-e + NADH-c + 3-Carbamoyl-2-phenylpropionaldehyde-c  (cytosol)
   Genes: Malb_1567 or Malb_1345 or Malb_1011

Genes: Malb_1011, Malb_1567, Malb_1345

Subsystem: Drug metabolism - cytochrome P450